GCF_001421785 (apachecolab/GEM-Generation-Pipeline): Membrane Lipid Metabolism
Organism: an organism or community that the file does not name
41 reactions and 17 genes.
The model file names no subsystems; reactions are grouped by the subsystem or pathway that their identifiers have in BiGG, VMH, KEGG or MetaCyc, so a group may be only a fragment of its pathway.

1. 3-ketoacyl-CoA thiolase
   3-Oxododecanoyl-CoA + CoA => Acetyl-CoA + Decanoyl-CoA (n-C10:0CoA)  (cytosol)
   Genes: WP_056425533.1

2. Acetyl-CoA C-acetyltransferase, EC 2.3.1.9
   2 Acetyl-CoA <=> Acetoacetyl-CoA + CoA  (cytosol)
   Genes: WP_056422079.1 or WP_056423340.1 or WP_056425533.1
   Rhea 21036, 21037; KEGG R00238; MetaNetX MNXR95194

3. 3-hydroxyacyl-CoA dehydrogenase (acetoacetyl-CoA), EC 1.1.1.35
   Acetoacetyl-CoA + H+ + NADH <=> (S)-3-Hydroxybutanoyl-CoA + NAD+  (cytosol)
   Genes: WP_056426489.1
   Rhea 30799, 30800; KEGG R01975; MetaNetX MNXR100541

4. 3-hydroxyacyl-CoA dehydratase (3-hydroxybutanoyl-CoA), EC 4.2.1.150, 4.2.1.17, 4.2.1.55
   (S)-3-Hydroxybutanoyl-CoA <=> Crotonoyl-CoA + H2O  (cytosol)
   Genes: WP_056423511.1
   Rhea 26558, 26559; KEGG R03026; MetaNetX MNXR97883

5. Acyl-CoA dehydrogenase (butanoyl-CoA)
   Crotonoyl-CoA + FADH2 => Butanoyl-CoA + FAD  (cytosol)
   Genes: WP_056421580.1

6. Acyl-CoA dehydrogenase (butanoyl-CoA), EC 1.3.3.6, 1.3.8.1, 1.3.8.7, 1.3.99.-, 1.3.99.3
   Butanoyl-CoA + FAD => Crotonoyl-CoA + FADH2  (cytosol)
   Genes: WP_056421580.1 or WP_056424316.1
   Rhea 24004, 24005; KEGG R01175; MetaNetX MNXR95302

7. 3-hydroxyacyl-CoA dehydrogenase (acetoacetyl-CoA), EC 1.1.1.35
   (S)-3-Hydroxybutanoyl-CoA + NAD+ => Acetoacetyl-CoA + H+ + NADH  (cytosol)
   Genes: WP_056426489.1
   Rhea 30799, 30800; KEGG R01975; MetaNetX MNXR100541

8. 3-ketoacyl-CoA thiolase, EC 2.3.1.9
   Acetoacetyl-CoA + CoA => 2 Acetyl-CoA  (cytosol)
   Genes: WP_056425533.1
   Rhea 21036, 21037; KEGG R00238; MetaNetX MNXR95194

9. Acetyl-CoA acyltransferase (hexadecanoyl-CoA), (r)
   3-Oxooctadecanoyl-CoA + CoA <=> Acetyl-CoA + Palmitoyl-CoA (n-C16:0CoA)  (cytosol)
   Genes: WP_056425533.1
   Rhea 35279, 35280; MetaNetX MNXR95204

10. Acetyl-CoA carboxylase, EC 6.4.1.2
   Acetyl-CoA + ATP + Bicarbonate => ADP + H+ + Malonyl CoA + Phosphate  (cytosol)
   Genes: WP_056425892.1 or WP_056426812.1 or (WP_056425892.1 and WP_056426812.1) or (WP_056424659.1 and WP_056425759.1 and WP_056425892.1) or (WP_056425759.1 and WP_056425890.1 and WP_056425892.1) or (WP_056424659.1 and WP_056425759.1 and WP_056425890.1 and WP_056425892.1)
   Rhea 11308, 11309; KEGG R00742; MetaNetX MNXR95219

11. Malonyl-CoA-ACP transacylase, EC 2.3.1.-, 2.3.1.0, 2.3.1.39, 2.3.1.85, 2.3.1.86
   Acyl carrier protein + Malonyl CoA <=> CoA + Malonyl-[acyl-carrier protein]  (cytosol)
   Genes: WP_056421927.1 or WP_056424990.1 or WP_056424998.1 or (WP_056424990.1 and WP_056424998.1)
   KEGG R01626; MetaNetX MNXR101421

12. Acetyl-CoA C-acyltransferase (3-oxovaleryl-CoA)
   Acetyl-CoA + Propanoyl-CoA <=> 3-Ocopentanoyl-CoA + CoA  (cytosol)
   Genes: WP_056425533.1
   MetaNetX MNXR105195

13. 3-hydroxyacyl-CoA dehydrogenase (3-hydroxyacyl-CoA dehydrogenase (3-oxovaleryl-CoA))
   3-Ocopentanoyl-CoA + H+ + NADH <=> 3-Hydroxypentoyl-CoA + NAD+  (cytosol)
   Genes: WP_056426489.1
   MetaNetX MNXR100745

14. 3-hydroxyacyl-CoA dehydratase (3-hydroxypentanoyl-CoA)
   3-Hydroxypentoyl-CoA <=> H2O + Pent-2-enoyl-CoA  (cytosol)
   Genes: WP_056423511.1
   MetaNetX MNXR105198

15. Acyl-CoA dehydrogenase (hexadecanoyl-CoA), EC 1.3.3.6, 1.3.8.7, 1.3.8.8, 1.3.8.9, 1.3.99.-, 1.3.99.3
   FAD + Palmitoyl-CoA (n-C16:0CoA) <=> FADH2 + Trans-Hexadec-2-enoyl-CoA  (cytosol)
   Genes: WP_056424316.1 or WP_056425901.1
   Rhea 30747, 30748; KEGG R01279; MetaNetX MNXR95301

16. 3-hydroxyacyl-CoA dehydratase (3-hydroxyhexadecanoyl-CoA), EC 4.2.1.17, 4.2.1.74
   (S)-3-Hydroxyhexadecanoyl-CoA <=> H2O + Trans-Hexadec-2-enoyl-CoA  (cytosol)
   Genes: WP_056423511.1
   Rhea 31163, 31164; KEGG R04738; MetaNetX MNXR97892

17. Acyl-CoA dehydrogenase (decanoyl-CoA), EC 1.3.99.3
   Decanoyl-CoA (n-C10:0CoA) + FAD <=> Trans-Dec-2-enoyl-CoA + FADH2  (cytosol)
   Genes: WP_056424299.1 or WP_056424316.1 or WP_056425901.1
   MetaNetX MNXR95298

18. 3-hydroxyacyl-CoA dehydratase (3-hydroxydecanoyl-CoA), EC 4.2.1.17, 4.2.1.74
   (S)-3-Hydroxydecanoyl-CoA <=> Trans-Dec-2-enoyl-CoA + H2O  (cytosol)
   Genes: WP_056423511.1
   Rhea 31191, 31192; KEGG R04744; MetaNetX MNXR97889

19. 3-ketoacyl-CoA thiolase
   3-Oxohexanoyl-CoA + CoA => Acetyl-CoA + Butanoyl-CoA  (cytosol)
   Genes: WP_056425533.1

20. 3-ketoacyl-CoA thiolase
   3-Oxohexadecanoyl-CoA + CoA => Acetyl-CoA + Tetradecanoyl-CoA (n-C14:0CoA)  (cytosol)
   Genes: WP_056425533.1

21. Acyl-CoA dehydrogenase (tetradecanoyl-CoA), EC 1.3.3.6, 1.3.8.7, 1.3.8.8, 1.3.8.9, 1.3.99.-, 1.3.99.3
   FAD + Tetradecanoyl-CoA (n-C14:0CoA) <=> FADH2 + Trans-Tetradec-2-enoyl-CoA  (cytosol)
   Genes: WP_056424299.1 or WP_056424316.1 or WP_056425901.1
   Rhea 28358, 28359; KEGG R03990; MetaNetX MNXR95300

22. 3-hydroxyacyl-CoA dehydratase (3-hydroxytetradecanoyl-CoA), EC 4.2.1.17, 4.2.1.74
   (S)-3-Hydroxytetradecanoyl-CoA <=> H2O + Trans-Tetradec-2-enoyl-CoA  (cytosol)
   Genes: WP_056423511.1
   Rhea 31171, 31172; KEGG R04740; MetaNetX MNXR97891

23. 3-ketoacyl-CoA thiolase
   3-Oxodecanoyl-CoA + CoA => Acetyl-CoA + Octanoyl-CoA (n-C8:0CoA)  (cytosol)
   Genes: WP_056425533.1

24. Acyl-CoA dehydrogenase (octanoyl-CoA), EC 1.3.3.6, 1.3.8.7, 1.3.8.8, 1.3.99.-, 1.3.99.3
   FAD + Octanoyl-CoA (n-C8:0CoA) <=> FADH2 + Trans-Oct-2-enoyl-CoA  (cytosol)
   Genes: WP_056424316.1 or WP_056425901.1
   Rhea 30943, 30944; KEGG R03777; MetaNetX MNXR95304

25. 3-hydroxyacyl-CoA dehydratase (3-hydroxyoctanoyl-CoA), EC 4.2.1.17, 4.2.1.74
   (S)-3-Hydroxyoctanoyl-CoA <=> H2O + Trans-Oct-2-enoyl-CoA  (cytosol)
   Genes: WP_056423511.1
   Rhea 31199, 31200; KEGG R04746; MetaNetX MNXR97888

26. 3-ketoacyl-CoA thiolase
   3-Oxooctanoyl-CoA + CoA => Acetyl-CoA + Hexanoyl-CoA (n-C6:0CoA)  (cytosol)
   Genes: WP_056425533.1

27. Acyl-CoA dehydrogenase (hexanoyl-CoA), EC 1.3.99.3
   FAD + Hexanoyl-CoA (n-C6:0CoA) <=> FADH2 + Trans-Hex-2-enoyl-CoA  (cytosol)
   Genes: WP_056421580.1 or WP_056424316.1 or WP_056425901.1
   MetaNetX MNXR95303

28. 3-hydroxyacyl-CoA dehydratase (3-hydroxyhexanoyl-CoA), EC 4.2.1.17, 4.2.1.74
   (S)-3-Hydroxyhexanoyl-CoA <=> H2O + Trans-Hex-2-enoyl-CoA  (cytosol)
   Genes: WP_056423511.1
   Rhea 30547, 30548; KEGG R04749; MetaNetX MNXR97886

29. 3-ketoacyl-CoA thiolase
   3-Oxotetradecanoyl-CoA + CoA => Acetyl-CoA + Dodecanoyl-CoA (n-C12:0CoA)  (cytosol)
   Genes: WP_056425533.1

30. Acyl-CoA dehydrogenase (dodecanoyl-CoA), EC 1.3.3.6, 1.3.8.7, 1.3.8.8, 1.3.99.-, 1.3.99.3
   Dodecanoyl-CoA (n-C12:0CoA) + FAD <=> Trans-Dodec-2-enoyl-CoA + FADH2  (cytosol)
   Genes: WP_056424299.1 or WP_056424316.1 or WP_056425901.1
   Rhea 31039, 31040; KEGG R03857; MetaNetX MNXR95299

31. 3-hydroxyacyl-CoA dehydratase (3-hydroxydodecanoyl-CoA), EC 4.2.1.17, 4.2.1.74
   (S)-3-Hydroxydodecanoyl-CoA <=> Trans-Dodec-2-enoyl-CoA + H2O  (cytosol)
   Genes: WP_056423511.1
   Rhea 31075, 31076; KEGG R04170; MetaNetX MNXR97890

32. Acyl-CoA dehydrogenase (octadecanoyl-CoA)
   FAD + Stearoyl-CoA (n-C18:0CoA) <=> FADH2 + Trans-Octadec-2-enoyl-CoA  (cytosol)
   Genes: WP_056424316.1 or WP_056425901.1
   Rhea 40843, 40844; MetaNetX MNXR95317

33. 3-hydroxyacyl-CoA dehydratase (3-hydroxyoctadecanoyl-CoA), EC 4.2.1.134, 4.2.1.17
   (S)-3-Hydroxyoctadecanoyl-CoA <=> H2O + Trans-Octadec-2-enoyl-CoA  (cytosol)
   Genes: WP_056423511.1
   MetaNetX MNXR97893

34. 3-hydroxyacyl-CoA dehydrogenase (3-oxohexanoyl-CoA), EC 1.1.1.211, 1.1.1.35
   3-Oxohexanoyl-CoA + H+ + NADH <=> (S)-3-Hydroxyhexanoyl-CoA + NAD+  (cytosol)
   Genes: WP_056426489.1
   Rhea 31143, 31144; KEGG R04748; MetaNetX MNXR100543

35. 3-hydroxyacyl-CoA dehydrogenase (3-oxooctanoyl-CoA), EC 1.1.1.211, 1.1.1.35
   3-Oxooctanoyl-CoA + H+ + NADH <=> (S)-3-Hydroxyoctanoyl-CoA + NAD+  (cytosol)
   Genes: WP_056426489.1
   Rhea 31195, 31196; KEGG R04745; MetaNetX MNXR100544

36. 3-hydroxyacyl-CoA dehydrogenase (3-oxodecanoyl-CoA), EC 1.1.1.211, 1.1.1.35
   3-Oxodecanoyl-CoA + H+ + NADH <=> (S)-3-Hydroxydecanoyl-CoA + NAD+  (cytosol)
   Genes: WP_056426489.1
   Rhea 31187, 31188; KEGG R04743; MetaNetX MNXR100545

37. 3-hydroxyacyl-CoA dehydrogenase (3-oxododecanoyl-CoA), EC 1.1.1.211, 1.1.1.35
   3-Oxododecanoyl-CoA + H+ + NADH <=> (S)-3-Hydroxydodecanoyl-CoA + NAD+  (cytosol)
   Genes: WP_056426489.1
   Rhea 31179, 31180; KEGG R04741; MetaNetX MNXR100546

38. 3-hydroxyacyl-CoA dehydrogenase (3-oxotetradecanoyl-CoA), EC 1.1.1.211, 1.1.1.35
   3-Oxotetradecanoyl-CoA + H+ + NADH <=> (S)-3-Hydroxytetradecanoyl-CoA + NAD+  (cytosol)
   Genes: WP_056426489.1
   Rhea 31167, 31168; KEGG R04739; MetaNetX MNXR100547

39. 3-hydroxyacyl-CoA dehydrogenase (3-oxohexadecanoyl-CoA), EC 1.1.1.211, 1.1.1.35
   3-Oxohexadecanoyl-CoA + H+ + NADH <=> (S)-3-Hydroxyhexadecanoyl-CoA + NAD+  (cytosol)
   Genes: WP_056426489.1
   Rhea 31159, 31160; KEGG R04737; MetaNetX MNXR100548

40. 3-hydroxyacyl-CoA dehydrogenase (3-oxooctadecanoyl-CoA), peroxisomal, EC 1.1.1.35
   3-Oxooctadecanoyl-CoA + H+ + NADH <=> (S)-3-Hydroxyoctadecanoyl-CoA + NAD+  (cytosol)
   Genes: WP_056426489.1
   MetaNetX MNXR100549

41. 3-hydroxyacyl-CoA dehydrogenase (3-oxooctadecanoyl-CoA), EC 1.1.1.35
   (S)-3-Hydroxyoctadecanoyl-CoA + NAD+ => 3-Oxooctadecanoyl-CoA + H+ + NADH  (cytosol)
   Genes: WP_056423511.1
   MetaNetX MNXR100549

Genes: WP_056425533.1, WP_056422079.1, WP_056423340.1, WP_056425892.1, WP_056426812.1, WP_056424659.1, WP_056425759.1, WP_056425890.1, WP_056421580.1, WP_056424316.1, WP_056425901.1, WP_056424299.1, WP_056423511.1, WP_056426489.1, WP_056421927.1, WP_056424990.1, WP_056424998.1